Caprolactam degradation - Sphingopyxis sp. 113P3
KEGG pathway sphp00930
Organism: Sphingopyxis sp. 113P3 (Prokaryotes > Bacteria > Alphaproteobacteria > Sphingopyxis)
Genes are placed on KEGG's reference pathway by orthology. The organism may not use every step.
Class: Metabolism > Xenobiotics biodegradation and metabolism

[Reactions]
  epsilon-Caprolactone => 6-Hydroxyhexanoic acid. epsilon-Caprolactone + H2O <=> 6-Hydroxyhexanoic acid (R03751, EC 3.1.1.17). Catalysed by gluconolactonase: LH20_07310, LH20_13275, LH20_13605.
  Adipyl-CoA => 5-Carboxy-2-pentenoyl-CoA. Adipyl-CoA + FAD <=> 5-Carboxy-2-pentenoyl-CoA + FADH2 (R06943, EC 1.3.99.-). Catalysed by acyl-CoA dehydrogenase: LH20_06655.
  5-Carboxy-2-pentenoyl-CoA => (3S)-3-Hydroxyadipyl-CoA. 5-Carboxy-2-pentenoyl-CoA + H2O <=> (3S)-3-Hydroxyadipyl-CoA (R06942, EC 4.2.1.17). Catalysed by enoyl-CoA hydratase: LH20_18700.
  Cyclohexyl isocyanide => N-Cyclohexylformamide. N-Cyclohexylformamide <=> Cyclohexyl isocyanide + H2O (R05771, EC 4.2.1.103). Catalysed by cyclohexyl-isocyanide hydratase: LH20_15765.
